BC03LN_87 (blhansen/GEM_method_review): genome-scale metabolic model of an organism or community that the file does not name
File BC03LN_87.xml in the GitHub repository blhansen/GEM_method_review.

The model has 475 reactions, 411 metabolites and 341 genes. Metabolites by compartment: cytoplasm 212, extracellular space 101, mitochondrion 65, endoplasmic reticulum 31, peroxisome 1, nucleus 1.
The model file names no subsystems; reactions are grouped by the subsystem or pathway that their identifiers have in BiGG, VMH, KEGG or MetaCyc, so a group may be only a fragment of its pathway.

Subsystems (reactions, genes):
- Transport, extracellular: 105, 88
- Exchange/demand reaction: 52, 0
- Reactions with no subsystem: 46, 32
- Exchange and demand reactions: 36, 0
- Transport, Mitochondrial: 22, 10
- Fatty acid oxidation: 21, 19
- Transport: 20, 19
- Transport, Endoplasmic Reticular: 16, 0
- Nucleotide Salvage Pathway: 14, 38
- Cholesterol metabolism: 11, 11
- Nucleotides: 10, 11
- Bile acid synthesis: 7, 14
- Alternate Carbon Metabolism: 6, 19
- Carnitine shuttle: 5, 4
- Glycerophospholipid metabolism: 5, 14
- Drug metabolism: 5, 4
- Cysteine Metabolism: 4, 4
- Sphingolipid metabolism: 4, 7
- Glycolysis / Gluconeogenesis: 4, 10
- Pentose phosphate pathway: 4, 6
- Membrane Lipid Metabolism: 3, 2
- Pyruvate metabolism: 3, 3
- Starch and sucrose metabolism: 3, 7
- Pyrimidine catabolism: 3, 2
- ROS Detoxification: 3, 2
- Citric Acid Cycle: 3, 6
- Fatty acid elongation: 3, 1
- Cofactor and Prosthetic Group Biosynthesis: 3, 3
- VITAMIN A METABOLISM: 3, 2
- Purine catabolism: 3, 9
- Squalene and cholesterol synthesis: 3, 3
- R Group Synthesis: 2, 0
- Steroid biosynthesis: 2, 2
- Tyrosine metabolism: 2, 1
- Glutamate metabolism: 2, 3
- Bile Acid Biosynthesis: 2, 1
- Arginine and proline metabolism: 2, 1
- Vitamin D: 2, 0
- Fructose and mannose metabolism: 2, 3
- Methionine and cysteine metabolism: 2, 1
- Purine synthesis: 2, 0
- Transport, Peroxisomal: 2, 1
- Secondary transporters: 2, 1
- Propanoate metabolism: 1, 1
- Purine metabolism: 1, 2
- Methylglyoxal Metabolism: 1, 3
- Alanine and Aspartate Metabolism: 1, 1
- Butanoate metabolism: 1, 1
- Pyrimidine metabolism: 1, 1
- Triacylglycerol Synthesis: 1, 2
- Fatty acid activation: 1, 2
- Proline Metabolism: 1, 0
- Glutathione metabolism: 1, 3
- Nitrogen metabolism: 1, 10
- Purine and Pyrimidine Biosynthesis: 1, 2
- Fatty Acid Metabolism: 1, 1
- Anaplerotic Reactions: 1, 2
- Oxidative Phosphorylation: 1, 1
- UREA CYCLE: 1, 1
- Nucleotide interconversion: 1, 1
- Folate Metabolism: 1, 0
- Pyrimidine synthesis: 1, 0
- Transport, Nuclear: 1, 0
- NAD Metabolism: 1, 1